Morganella_morganii_subsp_morganii_KT (TobyL98/RP2_gutFBA): Glutamate metabolism
Organism: Morganella morganii
9 reactions and 15 genes.

reaction | equation | compartment | EC | gene rule | PMID
GLUR: glutamate racemase | D-Glutamate <=> L-glutamate(1-) | cytosol | 5.1.1.3 | 1124991.3.peg.2884 | -
GLNS: glutamine synthetase | Ammonium + L-glutamate(1-) + ATP => H+ + phosphate + ADP + L-glutamine | cytosol | 6.3.1.2 | 1124991.3.peg.1609 | -
GLUN: glutaminase | H2O + L-glutamine => Ammonium + L-glutamate(1-) | cytosol | 1.4.1.13, 1.4.7.1, 3.5.1.2 | 1124991.3.peg.1733 or 1124991.3.peg.2714 or 1124991.3.peg.421 | -
GLUDC: Glutamate Decarboxylase | H+ + L-glutamate(1-) => CO2 + 4-Aminobutanoate | cytosol | 4.1.1.15 | g.24411.CDS.1692 or g.24411.CDS.1768 | -
GLUDy: glutamate dehydrogenase (NADP) | H2O + NADP+ + L-glutamate(1-) <=> H+ + Ammonium + NADPH + 2-Oxoglutarate | cytosol | 1.4.1.13, 1.4.1.3, 1.4.1.4 | 1124991.3.peg.3524 | -
GLUOX: L-Glutamate:NADP+ oxidoreductase (transaminating) | NADP+ + 2 L-glutamate(1-) <=> H+ + NADPH + 2-Oxoglutarate + L-glutamine | cytosol | - | g.24411.CDS.1504 and (g.24411.CDS.1718 or g.24411.CDS.2316) | -
GLUSy: glutamate synthase (NADPH) | H+ + NADPH + 2-Oxoglutarate + L-glutamine => NADP+ + 2 L-glutamate(1-) | cytosol | 1.4.1.13 | 1124991.3.peg.1397 or 1124991.3.peg.1398 or 1124991.3.peg.2614 | -
P5CD: 1-pyrroline-5-carboxylate dehydrogenase | 2 H2O + NAD+ + 1-Pyrroline-5-carboxylate => H+ + NADH + L-glutamate(1-) | cytosol | 1.2.1.88, 1.5.1.12 | g.24411.CDS.1502 | -
PUTA3: 1-pyrroline-5-carboxylate dehydrogenase | H2O + NAD+ + L-Glutamate 5-semialdehyde => 2 H+ + NADH + L-glutamate(1-) | cytosol | 1.2.1.88, 1.5.1.12 | g.24411.CDS.1502 | -

Genes: 1124991.3.peg.1609, g.24411.CDS.1692, g.24411.CDS.1768, 1124991.3.peg.3524, 1124991.3.peg.1733, 1124991.3.peg.2714, 1124991.3.peg.421, g.24411.CDS.1504, g.24411.CDS.1718, g.24411.CDS.2316, 1124991.3.peg.2884, 1124991.3.peg.1397, 1124991.3.peg.1398, 1124991.3.peg.2614, g.24411.CDS.1502